Lipoic acid metabolism - Geobacter sp. 60473
KEGG pathway gec00785
Organism: Geobacter sp. 60473 (Prokaryotes > Bacteria > Thermodesulfobacteriota > Geobacter)
Projected from a reference pathway through KEGG orthologs, so not all of it need apply to this organism.
Only part of this genome's gene assignments is listed here.
Class: Metabolism > Metabolism of cofactors and vitamins

[Pyruvate oxidation, pyruvate => acetyl-CoA (module M00307, complete in this genome)]
(1) Pyruvate + Thiamin diphosphate => 2-(alpha-Hydroxyethyl)thiamine diphosphate. Pyruvate + Thiamin diphosphate <=> 2-(alpha-Hydroxyethyl)thiamine diphosphate + CO2 (R00014, EC 1.2.4.1). Catalysed by pyruvate dehydrogenase E1 component subunit alpha: pdhA_1 (GEO60473_02840), pdhA_2 (GEO60473_05270); pyruvate dehydrogenase E1 component subunit beta: GEO60473_05350.
(2) 2-(alpha-Hydroxyethyl)thiamine diphosphate + Enzyme N6-(lipoyl)lysine <=> [Dihydrolipoyllysine-residue acetyltransferase] S-acetyldihydrolipoyllysine + Thiamin diphosphate (R03270, EC 1.2.4.1). Catalysed by pyruvate dehydrogenase E1 component subunit alpha: pdhA_1, pdhA_2; pyruvate dehydrogenase E1 component subunit beta: GEO60473_05350.
(3) [Dihydrolipoyllysine-residue acetyltransferase] S-acetyldihydrolipoyllysine => Acetyl-CoA + Enzyme N6-(dihydrolipoyl)lysine. Acetyl-CoA + Enzyme N6-(dihydrolipoyl)lysine <=> CoA + [Dihydrolipoyllysine-residue acetyltransferase] S-acetyldihydrolipoyllysine (R02569, EC 2.3.1.12). Catalysed by pyruvate dehydrogenase E2 component (dihydrolipoyllysine-residue acetyltransferase): GEO60473_05360.
Alternative to steps 1-3: Pyruvate => Acetyl-CoA. Pyruvate + CoA + NAD+ <=> Acetyl-CoA + CO2 + NADH + H+ (R00209, EC 1.2.1.104). Catalysed by pyruvate dehydrogenase E1 component subunit alpha: pdhA_1, pdhA_2; pyruvate dehydrogenase E1 component subunit beta: GEO60473_05350; dihydrolipoyl dehydrogenase: lpdA (GEO60473_05240); pyruvate dehydrogenase E2 component (dihydrolipoyllysine-residue acetyltransferase): GEO60473_05360. Alternatively: 2 Reduced ferredoxin + Acetyl-CoA + CO2 + 2 H+ <=> 2 Oxidized ferredoxin + Pyruvate + CoA (R01196, EC 1.2.7.1). Catalysed by pyruvate-ferredoxin/flavodoxin oxidoreductase: nifJ (GEO60473_29790). Alternatively: Pyruvate + CoA + Oxidized flavodoxin <=> Acetyl-CoA + CO2 + Reduced flavodoxin (R10866, EC 1.2.8.1). Catalysed by pyruvate-ferredoxin/flavodoxin oxidoreductase: nifJ.
(4) Enzyme N6-(dihydrolipoyl)lysine <=> Enzyme N6-(lipoyl)lysine. Enzyme N6-(dihydrolipoyl)lysine + NAD+ <=> Enzyme N6-(lipoyl)lysine + NADH + H+ (R07618, EC 1.8.1.4). Catalysed by dihydrolipoyl dehydrogenase: lpdA.

[Lipoic acid biosynthesis, plants and bacteria, octanoyl-ACP => dihydrolipoyl-E2/H (module M00881, complete in this genome)]
(1) Octanoyl-[acp] => [Lipoyl-carrier protein E2]-N6-octanoyl-L-lysine. Octanoyl-[acp] + Lipoyl-carrier protein E2 <=> [Lipoyl-carrier protein E2]-N6-octanoyl-L-lysine + Acyl-carrier protein (R12427, EC 2.3.1.181). Catalysed by lipoyl(octanoyl) transferase: lipB (GEO60473_05370).
(2) [Lipoyl-carrier protein E2]-N6-octanoyl-L-lysine => Enzyme N6-(dihydrolipoyl)lysine. [Lipoyl-carrier protein E2]-N6-octanoyl-L-lysine + [Fe-S] cluster scaffold protein carrying a [4Fe-4S]2+ cluster + 2 S-Adenosyl-L-methionine + 2 Reduced [2Fe-2S] ferredoxin + 8 H+ <=> Enzyme N6-(dihydrolipoyl)lysine + [Fe-S] cluster scaffold protein + 2 Hydrogen sulfide + 4 Fe2+ + 2 L-Methionine + 2 5'-Deoxyadenosine + 2 Oxidized [2Fe-2S] ferredoxin (R12423, EC 2.8.1.8). Catalysed by lipoyl synthase: lipA (GEO60473_32470).
(3) From the substrate of step 1: Octanoyl-[acp] => [Glycine cleavage system H]-N6-octanoyl-L-lysine. Octanoyl-[acp] + Glycine cleavage system H <=> [Glycine cleavage system H]-N6-octanoyl-L-lysine + Acyl-carrier protein (R12428, EC 2.3.1.181). Catalysed by lipoyl(octanoyl) transferase: lipB.
(4) [Glycine cleavage system H]-N6-octanoyl-L-lysine => Dihydrolipoylprotein. [Glycine cleavage system H]-N6-octanoyl-L-lysine + [Fe-S] cluster scaffold protein carrying a [4Fe-4S]2+ cluster + 2 S-Adenosyl-L-methionine + 2 Reduced [2Fe-2S] ferredoxin + 8 H+ <=> Dihydrolipoylprotein + [Fe-S] cluster scaffold protein + 2 Hydrogen sulfide + 4 Fe2+ + 2 L-Methionine + 2 5'-Deoxyadenosine + 2 Oxidized [2Fe-2S] ferredoxin (R12424, EC 2.8.1.8). Catalysed by lipoyl synthase: lipA.

[Glycine cleavage system (module M00621, partly present)]
(1) Glycine + Lipoylprotein <=> [Protein]-S8-aminomethyldihydrolipoyllysine + CO2 (R03425, EC 1.4.4.2). Catalysed by glycine cleavage system P protein (glycine dehydrogenase) subunit 1: gcvPA (GEO60473_32440).
(2) [Protein]-S8-aminomethyldihydrolipoyllysine + Tetrahydrofolate <=> Dihydrolipoylprotein + 5,10-Methylenetetrahydrofolate + Ammonia (R04125, EC 2.1.2.10). Catalysed by glycine cleavage system T protein (aminomethyltransferase): gcvT (GEO60473_32420).
(3) Dihydrolipoylprotein <=> Lipoylprotein. Dihydrolipoylprotein + NAD+ <=> Lipoylprotein + NADH + H+ (R03815, EC 1.8.1.4). Catalysed by dihydrolipoyl dehydrogenase: lpdA.
(4) From the substrate of step 2: Glycine + Tetrahydrofolate => Ammonia + 5,10-Methylenetetrahydrofolate. Glycine + Tetrahydrofolate + NAD+ <=> 5,10-Methylenetetrahydrofolate + Ammonia + CO2 + NADH + H+ (R01221, EC 1.4.1.27). Catalysed by glycine cleavage system P protein (glycine dehydrogenase) subunit 1: gcvPA; dihydrolipoyl dehydrogenase: lpdA; glycine cleavage system T protein (aminomethyltransferase): gcvT; glycine cleavage system H protein: gcvH_1 (GEO60473_14640), gcvH_2 (GEO60473_32430).

[Further reactions]
[Dihydrolipoyllysine-residue succinyltransferase] S-glutaryldihydrolipoyllysine => Enzyme N6-(dihydrolipoyl)lysine + Glutaryl-CoA. Glutaryl-CoA + Enzyme N6-(dihydrolipoyl)lysine <=> CoA + [Dihydrolipoyllysine-residue succinyltransferase] S-glutaryldihydrolipoyllysine (R02571, EC 2.3.1.61). Catalysed by 2-oxoglutarate dehydrogenase E2 component (dihydrolipoamide succinyltransferase): odhB (GEO60473_05220).
[Dihydrolipoyllysine-residue succinyltransferase] S-succinyldihydrolipoyllysine => Succinyl-CoA + Enzyme N6-(dihydrolipoyl)lysine. Succinyl-CoA + Enzyme N6-(dihydrolipoyl)lysine <=> CoA + [Dihydrolipoyllysine-residue succinyltransferase] S-succinyldihydrolipoyllysine (R02570, EC 2.3.1.61). Catalysed by 2-oxoglutarate dehydrogenase E2 component (dihydrolipoamide succinyltransferase): odhB.

[Modules complete in this genome]
Pyruvate oxidation, pyruvate => acetyl-CoA (M00307)
Lipoic acid biosynthesis, plants and bacteria, octanoyl-ACP => dihydrolipoyl-E2/H (M00881)
